Pathway: Propanoate metabolism - Dehalococcoides mccartyi CBDB1
KEGG pathway deh00640
Organism: Dehalococcoides mccartyi CBDB1 (Prokaryotes > Bacteria > Chloroflexota > Dehalococcoides)
Projected from a reference pathway through KEGG orthologs, so not all of it need apply to this organism.
Class: Metabolism > Carbohydrate metabolism

Reactions
  Propanoyl-CoA <=> Propionyladenylate. Propionyladenylate + CoA <=> AMP + Propanoyl-CoA (R00926, EC 6.2.1.1). Catalysed by acetyl-CoA synthetase: acs (cbdbA1126).
  Propionyladenylate <=> Propanoate. ATP + Propanoate <=> Diphosphate + Propionyladenylate (R01354, EC 6.2.1.1). Catalysed by acetyl-CoA synthetase: acs.
  Propanoyl-CoA => 2-Oxobutanoate. 2 Oxidized ferredoxin + 2-Oxobutanoate + CoA <=> 2 Reduced ferredoxin + Propanoyl-CoA + CO2 + 2 H+ (R01199, EC 1.2.7.1). Catalysed by pyruvate ferredoxin oxidoreductase alpha subunit: porA (cbdbA681); pyruvate ferredoxin oxidoreductase beta subunit: porB (cbdbA682); pyruvate ferredoxin oxidoreductase delta subunit: porD (cbdbA680); pyruvate ferredoxin oxidoreductase gamma subunit: porG (cbdbB16).
  Glycerone phosphate => Methylglyoxal. Glycerone phosphate <=> Methylglyoxal + Orthophosphate (R01016, EC 4.2.3.3). Catalysed by methylglyoxal synthase: mgsA (cbdbA160), cbdbA1661.

Compounds on the reference map, across all species
Acetyl-CoA; Succinate; Thiamin diphosphate; Malonyl-CoA; Succinyl-CoA; beta-Alanine; Propanoyl-CoA; 2-Oxobutanoate; Glycerone phosphate; Propanoate; (S)-Lactate; 3-Oxopropanoate; (S)-Lactaldehyde; Propanal; Acrylic acid; Methylglyoxal; Propane-1,2-diol; (S)-Methylmalonyl-CoA; Propynoate; Lactoyl-CoA; Propenoyl-CoA; 3-Hydroxypropanoate; (R)-Methylmalonyl-CoA; Methylmalonate; 2-Methylcitrate; beta-Alanyl-CoA; Propanoyl phosphate; (Z)-But-2-ene-1,2,3-tricarboxylate; (2S,3R)-3-Hydroxybutane-1,2,3-tricarboxylate; Hydroxyacetone; 3-Hydroxypropionyl-CoA; Propane-1-ol; Propionyladenylate; 2-Hydroxybutanoic acid; 3-Oxopropionyl-CoA; (S)-Methylmalonate semialdehyde; Enzyme N6-(lipoyl)lysine; Enzyme N6-(dihydrolipoyl)lysine; 2-(alpha-Hydroxypropyl)thiamine diphosphate; Enzyme N6-(S-propyldihydrolipoyl)lysine; 2-Methyl-trans-aconitate

Related pathways
  Glycolysis / Gluconeogenesis; Citrate cycle (TCA cycle); Glycine, serine and threonine metabolism; Cysteine and methionine metabolism; Valine, leucine and isoleucine degradation; beta-Alanine metabolism; Pyruvate metabolism; C5-Branched dibasic acid metabolism; Pantothenate and CoA biosynthesis
